Reactions with no subsystem in an organism or community that the file does not name (part 1 of 3)
Subsystem of HepatoNet_core (MatheusAmorim7/PhysiCellHepatocito), a genome-scale metabolic model of an organism or community that the file does not name. It holds 477 reactions.

1. r0007
   PPi + H2O <-> 2 Phosphate  (cytosol)

2. r0015
   2 5-Aminolevulinate_c <-> Porphobilinogen + 2 H2O  (cytosol)

3. r0018
   4 Porphobilinogen + H2O <-> Hydroxymethylbilane + 4 NH3  (cytosol)

4. r0599
   Hydroxymethylbilane <-> UroporphyrinogenIII + H2O  (cytosol)

5. r0020
   ATP <-> cAMP + PPi  (cytosol)

6. r0052
   cAMP + H2O <-> AMP  (cytosol)

7. r0028
   ADP + H2O <-> AMP + Phosphate  (cytosol)

8. r0030
   ATP + AMP <-> 2 ADP  (cytosol)

9. r0037
   ATP + UDP <-> ADP + UTP  (cytosol)

10. r0094
   UTP + Glucose-1P_c <-> PPi + UDP-glucose_c  (cytosol)

11. r0092
   UDP-glucose_c + H2O + 2 NAD+_c <-> 2 NADH + UDP-glucuronate_c  (cytosol)

12. r0115
   UTP + N-Acetylglucosamine-1P_c <-> PPi + UDP-N-acetylglucosamine_c  (cytosol)

13. r0114
   UDP-N-acetylglucosamine_c + H2O <-> N-Acetyl-D-mannosamine_c + UDP  (cytosol)

14. r0565
   ATP + N-Acetyl-D-mannosamine_c <-> ADP + N-Acetylmannosamine-6P_c  (cytosol)

15. r0684
   N-Acetylneuraminate-9P_c + Phosphate <-> PEP + H2O + N-Acetylmannosamine-6P_c  (cytosol)

16. r0054
   ATP + Pyruvate <-> ADP + PEP  (cytosol)

17. r0164
   2PG_c <-> PEP + H2O  (cytosol)

18. r0152
   ATP + UTP + NH3 <-> ADP + Phosphate + CTP  (cytosol)

19. r0150
   ATP + CDP <-> ADP + CTP  (cytosol)

20. r0154
   ATP + UTP + Glutamine + H2O <-> ADP + Phosphate + Glutamate + CTP  (cytosol)

21. r0421
   CTP + Phosphocholine <-> PPi + CDP-choline_c  (cytosol)

22. r0481
   Ethanolamine-P_c + CTP <-> PPi + CDP-ethanolamine_c  (cytosol)

23. CTP:N-acylneuraminate cytidylyltransferase Aminosugars metabolism EC:2.7.7.43 (r0668)
   NeuNGc + CTP <-> PPi + CMP-NeuNGc_c  (cytosol)

24. CMP-N-acetylneuraminate,ferrocytochrome-b5:oxygen oxidoreductase (N-acetyl-hydroxylating) Aminosugars metabolism EC:1.14.18.2 (r0267)
   CMP-N-acetylneuraminate_c + O2 + NADH <-> CMP-NeuNGc_c + NAD+_c + H2O  (cytosol)

25. Cytidine monophospho-N-acetylneuraminic acid hydroxylase EC:1.14.18.2 (r0268)
   CMP-N-acetylneuraminate_c + O2 + NADPH <-> CMP-NeuNGc_c + H2O + NADP+_c  (cytosol)

26. r0055
   Methylglyoxal + H2O + NADP+_c <-> Pyruvate + NADPH  (cytosol)

27. r0005
   H2O + Dehydroalanine <-> Pyruvate + NH3  (cytosol)

28. r0080
   Alanine + AKG <-> Pyruvate + Glutamate  (cytosol)

29. r0076
   ATP + 2 H2O + 5-Oxoproline_c <-> ADP + Phosphate + Glutamate  (cytosol)

30. r0077
   ATP + Glutamate + NH3 <-> ADP + Phosphate + Glutamine  (cytosol)

31. r0079
   ATP + Glutamine + H2O + Deamido-NAD_c <-> AMP + PPi + NAD+_c + Glutamate  (cytosol)

32. r0109
   AKG + Aspartate <-> OAA + Glutamate  (cytosol)

33. r0129
   GSH + H2O <-> Glutamate + Cys-Gly_c  (cytosol)

34. r0214
   H2O + Cys-Gly_c <-> Cysteine + Glycine  (cytosol)

35. r0211
   Cysteine + O2 <-> 3-Sulfinoalanine_c  (cytosol)

36. r0212
   ATP + Glutamate + Cysteine <-> ADP + Phosphate + gamma-Glutamyl-cysteine_c  (cytosol)

37. r0131
   ATP + gamma-Glutamyl-cysteine_c + Glycine <-> ADP + Phosphate + GSH  (cytosol)

38. r0087
   H2O2 + 2 GSH <-> GSSG + 2 H2O  (cytosol)

39. r1379
   H2O + Formylglutathione <-> Formate + GSH  (cytosol)

40. r0117
   GTP + H2O <-> 6-[(1S,2R)-1,2-Dihydroxy-3-triphosphooxypropyl]-7,8-dihydropterin_c + Formate  (cytosol)

41. r0228
   THF + Formate + ATP <-> ADP + Phosphate + 10-Formyl-THF_c  (cytosol)

42. r0227
   10-Formyl-THF_c + H2O + NADP+_c <-> THF + CO2 + NADPH  (cytosol)

43. r0230
   5,10-Methylene-THF_c + Glycine + H2O <-> THF + Serine  (cytosol)

44. r0159
   3-Phosphoserine_c + H2O <-> Serine + Phosphate  (cytosol)

45. r0160
   Serine + Pyruvate <-> Hydroxypyruvate + Alanine  (cytosol)

46. r0238
   Kynurenine + H2O <-> Anthranilate + Alanine  (cytosol)

47. r0563
   H2O + 3-Hydroxy-L-kynurenine_c <-> 3-Hydroxyanthranilate_c + Alanine  (cytosol)

48. r0646
   L-Formylkynurenine_c + H2O <-> Formylanthranilate + Alanine  (cytosol)

49. r1092
   63 Alanine + 27 Arginine + 35 Cysteine + 13 Glycine + 16 Histidine + 9 Isoleucine + 64 Leucine + 7 Methionine + 35 Phenylalanine + 24 Proline + 28 Serine + 29 Threonine + 2 Tryptophan + 19 Tyrosine + 43 Valine + 62 Glutamate + 20 Glutamine + 2436 ATP + 2436 H2O + 17 Asparagine + 36 Aspartate + 60 Lysine <-> Albumin + 609 AMP + 609 PPi + 1827 ADP + 1827 Phosphate  (cytosol)

50. r1333
   Albumin + 304 ATP + 304 H2O <-> 64 Leucine + 20 Glutamine + 63 Alanine + 27 Arginine + 16 Histidine + 9 Isoleucine + 2 Tryptophan + 43 Valine + 304 ADP + 304 Phosphate + 62 Glutamate + 35 Cysteine + 13 Glycine + 7 Methionine + 35 Phenylalanine + 24 Proline + 28 Serine + 29 Threonine + 19 Tyrosine + 17 Asparagine + 36 Aspartate + 60 Lysine  (cytosol)

51. r1093
   34 Alanine + 16 Arginine + 3 Cysteine + 16 Glycine + 9 Histidine + 20 Isoleucine + 59 Leucine + 14 Methionine + 25 Phenylalanine + 16 Proline + 30 Serine + 29 Threonine + 3 Tryptophan + 9 Tyrosine + 24 Valine + 17 Glutamine + 29 Glutamate + 1692 ATP + 1692 H2O + 19 Asparagine + 25 Aspartate + 26 Lysine <-> 423 AMP + 423 PPi + 1269 ADP + 1269 Phosphate + Antichymotrypsin  (cytosol)

52. r1335
   211 ATP + 211 H2O + Antichymotrypsin <-> 20 Isoleucine + 59 Leucine + 14 Methionine + 34 Alanine + 16 Arginine + 9 Histidine + 3 Tryptophan + 24 Valine + 211 ADP + 211 Phosphate + 17 Glutamine + 29 Glutamate + 3 Cysteine + 16 Glycine + 25 Phenylalanine + 16 Proline + 30 Serine + 29 Threonine + 9 Tyrosine + 19 Asparagine + 25 Aspartate + 26 Lysine  (cytosol)

53. r1094
   26 Alanine + 7 Arginine + 3 Cysteine + 24 Glycine + 13 Histidine + 20 Isoleucine + 51 Leucine + 10 Methionine + 27 Phenylalanine + 19 Proline + 25 Serine + 30 Threonine + 3 Tryptophan + 6 Tyrosine + 27 Valine + 18 Glutamine + 32 Glutamate + 1672 ATP + 1672 H2O + 19 Asparagine + 24 Aspartate + 34 Lysine <-> Antitrypsin + 418 AMP + 418 PPi + 1254 ADP + 1254 Phosphate  (cytosol)

54. r1337
   209 ATP + 209 H2O + Antitrypsin <-> 20 Isoleucine + 51 Leucine + 10 Methionine + 26 Alanine + 7 Arginine + 13 Histidine + 3 Tryptophan + 27 Valine + 209 ADP + 209 Phosphate + 18 Glutamine + 32 Glutamate + 3 Cysteine + 24 Glycine + 27 Phenylalanine + 19 Proline + 25 Serine + 30 Threonine + 6 Tyrosine + 19 Asparagine + 24 Aspartate + 34 Lysine  (cytosol)

55. r1095
   275 Alanine + 150 Arginine + 25 Cysteine + 207 Glycine + 115 Histidine + 285 Isoleucine + 533 Leucine + 79 Methionine + 224 Phenylalanine + 171 Proline + 392 Serine + 300 Threonine + 37 Tryptophan + 151 Tyrosine + 252 Valine + 230 Glutamine + 298 Glutamate + 18244 ATP + 18244 H2O + 247 Asparagine + 233 Aspartate + 357 Lysine <-> ApoB100 + 4561 AMP + 4561 PPi + 13683 ADP + 13683 Phosphate  (cytosol)

56. r1341
   2280 ATP + 2280 H2O + ApoB100 <-> 285 Isoleucine + 533 Leucine + 79 Methionine + 275 Alanine + 150 Arginine + 115 Histidine + 37 Tryptophan + 252 Valine + 2280 ADP + 2280 Phosphate + 230 Glutamine + 298 Glutamate + 25 Cysteine + 207 Glycine + 224 Phenylalanine + 171 Proline + 392 Serine + 300 Threonine + 151 Tyrosine + 247 Asparagine + 233 Aspartate + 357 Lysine  (cytosol)

57. r1096
   11 Alanine + 2 Cysteine + 5 Glutamate + 3 Phenylalanine + 6 Glycine + Histidine + 4 Isoleucine + 20 Leucine + 5 Methionine + 9 Proline + 7 Glutamine + 9 Arginine + 8 Serine + 6 Threonine + 11 Valine + 4 Tyrosine + 496 ATP + 496 H2O + 8 Aspartate + 4 Lysine + Asparagine <-> Apo-ACP_c + 124 AMP + 124 PPi + 372 ADP + 372 Phosphate  (cytosol)

58. r1358
   Apo-ACP_c + 62 ATP + 62 H2O <-> 11 Alanine + 2 Cysteine + 5 Glutamate + 3 Phenylalanine + 6 Glycine + Histidine + 4 Isoleucine + 20 Leucine + 5 Methionine + 9 Proline + 7 Glutamine + 9 Arginine + 8 Serine + 6 Threonine + 11 Valine + 4 Tyrosine + 62 ADP + 62 Phosphate + 8 Aspartate + 4 Lysine + Asparagine  (cytosol)

59. r1098
   5 Alanine + 4 Arginine + 3 Glycine + 4 Isoleucine + 12 Leucine + 2 Methionine + 4 Phenylalanine + 4 Proline + 9 Serine + 3 Threonine + Tryptophan + 7 Valine + 3 Glutamine + 8 Glutamate + 332 ATP + 332 H2O + Asparagine + 4 Aspartate + 9 Lysine <-> ApoC1 + 83 AMP + 83 PPi + 249 ADP + 249 Phosphate  (cytosol)

60. r1343
   ApoC1 + 41 ATP + 41 H2O <-> 4 Isoleucine + 12 Leucine + 2 Methionine + 5 Alanine + 4 Arginine + Tryptophan + 7 Valine + 41 ADP + 41 Phosphate + 3 Glutamine + 8 Glutamate + 3 Glycine + 4 Phenylalanine + 4 Proline + 9 Serine + 3 Threonine + Asparagine + 4 Aspartate + 9 Lysine  (cytosol)

61. r1099
   7 Alanine + 2 Arginine + 8 Glutamine + 5 Glycine + Isoleucine + 15 Leucine + 3 Methionine + 4 Phenylalanine + 5 Proline + 9 Serine + 10 Threonine + Tryptophan + 5 Tyrosine + 7 Valine + 8 Glutamate + 404 ATP + 404 H2O + Asparagine + 4 Aspartate + 6 Lysine <-> ApoC2 + 101 AMP + 101 PPi + 303 ADP + 303 Phosphate  (cytosol)

62. r1344
   50 ATP + 50 H2O + ApoC2 <-> Isoleucine + 15 Leucine + 3 Methionine + 7 Alanine + 2 Arginine + 8 Glutamine + Tryptophan + 7 Valine + 50 ADP + 50 Phosphate + 8 Glutamate + 5 Glycine + 4 Phenylalanine + 5 Proline + 9 Serine + 10 Threonine + 5 Tyrosine + Asparagine + 4 Aspartate + 6 Lysine  (cytosol)

63. r1100
   15 Alanine + 4 Arginine + 3 Glycine + Histidine + 11 Leucine + 3 Methionine + 4 Phenylalanine + 3 Proline + 12 Serine + 5 Threonine + 3 Tryptophan + 2 Tyrosine + 9 Valine + 6 Glutamine + 5 Glutamate + 396 ATP + 396 H2O + 7 Aspartate + 6 Lysine <-> ApoC3 + 99 AMP + 99 PPi + 297 ADP + 297 Phosphate  (cytosol)

64. r1345
   49 ATP + 49 H2O + ApoC3 <-> 11 Leucine + 3 Methionine + 15 Alanine + 4 Arginine + Histidine + 3 Tryptophan + 9 Valine + 49 ADP + 49 Phosphate + 6 Glutamine + 5 Glutamate + 3 Glycine + 4 Phenylalanine + 3 Proline + 12 Serine + 5 Threonine + 2 Tyrosine + 7 Aspartate + 6 Lysine  (cytosol)

65. r1101
   134 Alanine + 134 Arginine + 48 Cysteine + 262 Glycine + 62 Histidine + 104 Isoleucine + 166 Leucine + 48 Methionine + 98 Phenylalanine + 114 Proline + 278 Serine + 182 Threonine + 60 Tryptophan + 98 Tyrosine + 122 Valine + 110 Glutamine + 186 Glutamate + 10696 ATP + 10696 H2O + 138 Asparagine + 176 Aspartate + 154 Lysine <-> Fibrinogen + 2674 AMP + 2674 PPi + 8022 ADP + 8022 Phosphate  (cytosol)

66. r1348
   1337 ATP + 1337 H2O + Fibrinogen <-> 104 Isoleucine + 166 Leucine + 48 Methionine + 134 Alanine + 134 Arginine + 62 Histidine + 60 Tryptophan + 122 Valine + 1337 ADP + 1337 Phosphate + 110 Glutamine + 186 Glutamate + 48 Cysteine + 262 Glycine + 98 Phenylalanine + 114 Proline + 278 Serine + 182 Threonine + 98 Tyrosine + 138 Asparagine + 176 Aspartate + 154 Lysine  (cytosol)

67. r1102
   30 Alanine + 9 Arginine + 12 Cysteine + 31 Glycine + 13 Histidine + 18 Isoleucine + 31 Leucine + 5 Methionine + 8 Phenylalanine + 21 Proline + 18 Serine + 22 Threonine + 8 Tryptophan + 21 Tyrosine + 36 Valine + 17 Glutamine + 25 Glutamate + 1624 ATP + 1624 H2O + 21 Asparagine + 25 Aspartate + 35 Lysine <-> Haptoglobin + 406 AMP + 406 PPi + 1218 ADP + 1218 Phosphate  (cytosol)

68. r1350
   203 ATP + Haptoglobin + 203 H2O <-> 18 Isoleucine + 31 Leucine + 5 Methionine + 30 Alanine + 9 Arginine + 13 Histidine + 8 Tryptophan + 36 Valine + 203 ADP + 203 Phosphate + 17 Glutamine + 25 Glutamate + 12 Cysteine + 31 Glycine + 8 Phenylalanine + 21 Proline + 18 Serine + 22 Threonine + 21 Tyrosine + 21 Asparagine + 25 Aspartate + 35 Lysine  (cytosol)

69. r1103
   37 Alanine + 42 Arginine + 48 Cysteine + 62 Glycine + 24 Histidine + 22 Isoleucine + 48 Leucine + 11 Methionine + 21 Phenylalanine + 69 Proline + 56 Serine + 61 Threonine + 19 Tryptophan + 30 Tyrosine + 48 Valine + 31 Glutamine + 56 Glutamate + 3240 ATP + 3240 H2O + 40 Asparagine + 36 Aspartate + 49 Lysine <-> Plasminogen + 810 AMP + 810 PPi + 2430 ADP + 2430 Phosphate  (cytosol)

70. r1352
   405 ATP + Plasminogen + 405 H2O <-> 22 Isoleucine + 48 Leucine + 11 Methionine + 37 Alanine + 42 Arginine + 24 Histidine + 19 Tryptophan + 48 Valine + 405 ADP + 405 Phosphate + 31 Glutamine + 56 Glutamate + 48 Cysteine + 62 Glycine + 21 Phenylalanine + 69 Proline + 56 Serine + 61 Threonine + 30 Tyrosine + 40 Asparagine + 36 Aspartate + 49 Lysine  (cytosol)

71. r1104
   42 Alanine + 44 Arginine + 26 Cysteine + 49 Glycine + 13 Histidine + 22 Isoleucine + 51 Leucine + 9 Methionine + 21 Phenylalanine + 33 Proline + 38 Serine + 36 Threonine + 14 Tryptophan + 21 Tyrosine + 37 Valine + 26 Glutamine + 51 Glutamate + 2488 ATP + 2488 H2O + 25 Asparagine + 35 Aspartate + 29 Lysine <-> Prothrombin + 622 AMP + 622 PPi + 1866 ADP + 1866 Phosphate  (cytosol)

72. r1354
   Prothrombin + 311 ATP + 311 H2O <-> 22 Isoleucine + 51 Leucine + 9 Methionine + 42 Alanine + 44 Arginine + 13 Histidine + 14 Tryptophan + 37 Valine + 311 ADP + 311 Phosphate + 26 Glutamine + 51 Glutamate + 26 Cysteine + 49 Glycine + 21 Phenylalanine + 33 Proline + 38 Serine + 36 Threonine + 21 Tyrosine + 25 Asparagine + 35 Aspartate + 29 Lysine  (cytosol)

73. r1105
   61 Alanine + 27 Arginine + 40 Cysteine + 52 Glycine + 19 Histidine + 15 Isoleucine + 65 Leucine + 10 Methionine + 28 Phenylalanine + 32 Proline + 41 Serine + 30 Threonine + 8 Tryptophan + 26 Tyrosine + 48 Valine + 17 Glutamine + 42 Glutamate + 2792 ATP + 2792 H2O + 34 Asparagine + 45 Aspartate + 58 Lysine <-> ApoTransferin + 698 AMP + 698 PPi + 2094 ADP + 2094 Phosphate  (cytosol)

74. r1356
   ApoTransferin + 349 ATP + 349 H2O <-> 15 Isoleucine + 65 Leucine + 10 Methionine + 61 Alanine + 27 Arginine + 19 Histidine + 8 Tryptophan + 48 Valine + 349 ADP + 349 Phosphate + 17 Glutamine + 42 Glutamate + 40 Cysteine + 52 Glycine + 28 Phenylalanine + 32 Proline + 41 Serine + 30 Threonine + 26 Tyrosine + 34 Asparagine + 45 Aspartate + 58 Lysine  (cytosol)

75. r1112
   39 Alanine + 34 Arginine + 2 Cysteine + 32 Glutamine + 40 Glutamate + 18 Glycine + 2 Histidine + 2 Isoleucine + 41 Leucine + 8 Methionine + 4 Phenylalanine + 8 Proline + 14 Serine + 12 Threonine + 8 Tryptophan + 4 Tyrosine + 24 Valine + 1268 ATP + 1268 H2O + Asparagine + 11 Aspartate + 13 Lysine <-> ApoE + 317 AMP + 317 PPi + 951 ADP + 951 Phosphate  (cytosol)

76. r1346
   ApoE + 158 ATP + 158 H2O <-> 158 ADP + 158 Phosphate + 2 Isoleucine + 41 Leucine + 8 Methionine + 39 Alanine + 34 Arginine + 32 Glutamine + 40 Glutamate + 2 Histidine + 8 Tryptophan + 24 Valine + 2 Cysteine + 18 Glycine + 4 Phenylalanine + 8 Proline + 14 Serine + 12 Threonine + 4 Tyrosine + Asparagine + 11 Aspartate + 13 Lysine  (cytosol)

77. r1113
   23 Alanine + 17 Arginine + 19 Glutamine + 30 Glutamate + 11 Glycine + 6 Histidine + 41 Leucine + 4 Methionine + 8 Phenylalanine + 10 Proline + 16 Serine + 12 Threonine + 5 Tryptophan + 7 Tyrosine + 15 Valine + 1068 ATP + 1068 H2O + 5 Asparagine + 16 Aspartate + 22 Lysine <-> ApoA1 + 267 AMP + 267 PPi + 801 ADP + 801 Phosphate  (cytosol)

78. r1339
   133 ATP + ApoA1 + 133 H2O <-> 133 ADP + 133 Phosphate + 41 Leucine + 4 Methionine + 23 Alanine + 17 Arginine + 19 Glutamine + 30 Glutamate + 6 Histidine + 5 Tryptophan + 15 Valine + 11 Glycine + 8 Phenylalanine + 10 Proline + 16 Serine + 12 Threonine + 7 Tyrosine + 5 Asparagine + 16 Aspartate + 22 Lysine  (cytosol)

79. r1293
   8 Alanine + 5 Cysteine + 10 Glutamate + 9 Phenylalanine + 5 Glycine + Histidine + 4 Isoleucine + 6 Leucine + 3 Methionine + 3 Proline + 5 Glutamine + 7 Serine + 4 Threonine + 11 Valine + Tryptophan + Tyrosine + 420 ATP + 420 H2O + 7 Aspartate + 12 Lysine + 3 Asparagine <-> Thioredoxin + 105 AMP + 105 PPi + 315 ADP + 315 Phosphate  (cytosol)

80. r0471
   dADP + Oxidized_thioredoxin + H2O <-> Thioredoxin + ADP  (cytosol)

81. r0472
   dGTP + Oxidized_thioredoxin + H2O <-> Thioredoxin + GTP  (cytosol)

82. r0473
   dGDP + Oxidized_thioredoxin + H2O <-> Thioredoxin + GDP  (cytosol)

83. r0475
   dUTP + Oxidized_thioredoxin + H2O <-> Thioredoxin + UTP  (cytosol)

84. r0476
   dCDP + Oxidized_thioredoxin + H2O <-> Thioredoxin + CDP  (cytosol)

85. r0136
   ATP + CMP <-> ADP + CDP  (cytosol)

86. r0477
   dUDP + Oxidized_thioredoxin + H2O <-> Thioredoxin + UDP  (cytosol)

87. r1294
   11 Alanine + 3 Cysteine + 6 Glutamate + 6 Phenylalanine + 10 Glycine + 3 Histidine + 9 Isoleucine + 15 Leucine + 4 Methionine + 12 Proline + 10 Glutamine + 9 Arginine + 8 Serine + 12 Threonine + 17 Valine + 2 Tryptophan + 2 Tyrosine + 664 ATP + 664 H2O + 12 Aspartate + 11 Lysine + 4 Asparagine <-> mitoThioredoxin + 166 AMP + 166 PPi + 498 ADP + 498 Phosphate  (cytosol)

88. r1402
   22 Alanine + 6 Cysteine + 15 Glutamate + 20 Phenylalanine + 18 Glycine + 9 Histidine + 12 Isoleucine + 39 Leucine + 8 Methionine + 15 Proline + 14 Glutamine + 12 Arginine + 31 Serine + 25 Threonine + 28 Valine + 7 Tryptophan + 13 Tyrosine + 1400 ATP + 1400 H2O + 26 Aspartate + 18 Lysine + 12 Asparagine <-> Glycogenin + 1050 ADP + 1050 Phosphate + 350 AMP + 350 PPi  (cytosol)

89. r1393, EC 2.4.1.1
   Glycogenin-G7_c + 7 Phosphate <-> Glycogenin + 7 Glucose-1P_c  (cytosol)

90. r1390, EC 2.4.1.1
   Glycogenin-G4G7_c + 3 Phosphate <-> 3 Glucose-1P_c + Glycogenin-G4G4_c  (cytosol)

91. r1403
   Glycogenin + 175 ATP + 175 H2O <-> 6 Cysteine + 18 Glycine + 9 Histidine + 12 Arginine + 22 Alanine + 15 Glutamate + 20 Phenylalanine + 12 Isoleucine + 39 Leucine + 8 Methionine + 15 Proline + 14 Glutamine + 31 Serine + 25 Threonine + 28 Valine + 7 Tryptophan + 13 Tyrosine + 175 ADP + 175 Phosphate + 12 Asparagine + 26 Aspartate + 18 Lysine  (cytosol)

92. r2540
   12 Alanine + 2 Cysteine + 15 Aspartate + 12 Glutamate + 10 Phenylalanine + 39 Glycine + 8 Histidine + 9 Isoleucine + 12 Lysine + 23 Leucine + 5 Methionine + 11 Asparagine + 17 Proline + 10 Glutamine + 7 Arginine + 7 Serine + 15 Threonine + 14 Valine + 2 Tryptophan + 14 Tyrosine + 976 ATP + 976 H2O <-> Collagen_ADIPO + 732 ADP + 732 Phosphate + 244 AMP + 244 PPi  (cytosol)

93. r2541
   Collagen_ADIPO + 122 ATP + 122 H2O <-> 12 Alanine + 2 Cysteine + 15 Aspartate + 12 Glutamate + 10 Phenylalanine + 39 Glycine + 8 Histidine + 9 Isoleucine + 12 Lysine + 23 Leucine + 5 Methionine + 11 Asparagine + 17 Proline + 10 Glutamine + 7 Arginine + 7 Serine + 15 Threonine + 14 Valine + 2 Tryptophan + 14 Tyrosine + 122 ADP + 122 Phosphate  (cytosol)

94. r2542
   61 Alanine + 11 Cysteine + 27 Aspartate + 42 Glutamate + 16 Phenylalanine + 48 Glycine + 19 Histidine + 40 Isoleucine + 33 Lysine + 87 Leucine + 14 Methionine + 40 Asparagine + 31 Proline + 22 Glutamine + 37 Arginine + 41 Serine + 46 Threonine + 47 Valine + 2 Tryptophan + 19 Tyrosine + 2732 ATP + 2732 H2O <-> Collagen_BGH3 + 2049 ADP + 2049 Phosphate + 683 AMP + 683 PPi  (cytosol)

95. r2543
   Collagen_BGH3 + 341.5 ATP + 341.5 H2O <-> 61 Alanine + 11 Cysteine + 27 Aspartate + 42 Glutamate + 16 Phenylalanine + 48 Glycine + 19 Histidine + 40 Isoleucine + 33 Lysine + 87 Leucine + 14 Methionine + 40 Asparagine + 31 Proline + 22 Glutamine + 37 Arginine + 41 Serine + 46 Threonine + 47 Valine + 2 Tryptophan + 19 Tyrosine + 341.5 ADP + 341.5 Phosphate  (cytosol)

96. r2544
   37 Alanine + 12 Cysteine + 45 Aspartate + 54 Glutamate + 22 Phenylalanine + 33 Glycine + 19 Histidine + 29 Isoleucine + 40 Lysine + 38 Leucine + 10 Methionine + 29 Asparagine + 24 Proline + 23 Glutamine + 34 Arginine + 58 Serine + 35 Threonine + 49 Valine + 14 Tryptophan + 19 Tyrosine + 2496 ATP + 2496 H2O <-> Collagen_C43BP + 1872 ADP + 1872 Phosphate + 624 AMP + 624 PPi  (cytosol)

97. r2545
   Collagen_C43BP + 312 ATP + 312 H2O <-> 37 Alanine + 12 Cysteine + 45 Aspartate + 54 Glutamate + 22 Phenylalanine + 33 Glycine + 19 Histidine + 29 Isoleucine + 40 Lysine + 38 Leucine + 10 Methionine + 29 Asparagine + 24 Proline + 23 Glutamine + 34 Arginine + 58 Serine + 35 Threonine + 49 Valine + 14 Tryptophan + 19 Tyrosine + 312 ADP + 312 Phosphate  (cytosol)

98. r2546
   20 Alanine + 21 Cysteine + 24 Aspartate + 26 Glutamate + 10 Phenylalanine + 52 Glycine + 8 Histidine + 12 Isoleucine + 23 Lysine + 32 Leucine + 8 Methionine + 9 Asparagine + 47 Proline + 13 Glutamine + 29 Arginine + 23 Serine + 22 Threonine + 9 Valine + Tryptophan + 17 Tyrosine + 1624 ATP + 1624 H2O <-> Collagen_CCBE1 + 1218 ADP + 1218 Phosphate + 406 AMP + 406 PPi  (cytosol)

99. r2547
   Collagen_CCBE1 + 203 ATP + 203 H2O <-> 20 Alanine + 21 Cysteine + 24 Aspartate + 26 Glutamate + 10 Phenylalanine + 52 Glycine + 8 Histidine + 12 Isoleucine + 23 Lysine + 32 Leucine + 8 Methionine + 9 Asparagine + 47 Proline + 13 Glutamine + 29 Arginine + 23 Serine + 22 Threonine + 9 Valine + Tryptophan + 17 Tyrosine + 203 ADP + 203 Phosphate  (cytosol)

100. r2548
   25 Alanine + 10 Cysteine + 20 Aspartate + 24 Glutamate + 27 Phenylalanine + 28 Glycine + 4 Histidine + 35 Isoleucine + 30 Lysine + 41 Leucine + 11 Methionine + 31 Asparagine + 23 Proline + 19 Glutamine + 17 Arginine + 33 Serine + 25 Threonine + 44 Valine + 5 Tryptophan + 20 Tyrosine + 1888 ATP + 1888 H2O <-> Collagen_CD36 + 1416 ADP + 1416 Phosphate + 472 AMP + 472 PPi  (cytosol)

101. r2549
   Collagen_CD36 + 236 ATP + 236 H2O <-> 25 Alanine + 10 Cysteine + 20 Aspartate + 24 Glutamate + 27 Phenylalanine + 28 Glycine + 4 Histidine + 35 Isoleucine + 30 Lysine + 41 Leucine + 11 Methionine + 31 Asparagine + 23 Proline + 19 Glutamine + 17 Arginine + 33 Serine + 25 Threonine + 44 Valine + 5 Tryptophan + 20 Tyrosine + 236 ADP + 236 Phosphate  (cytosol)

102. r2550
   139 Alanine + 18 Cysteine + 66 Aspartate + 75 Glutamate + 27 Phenylalanine + 391 Glycine + 9 Histidine + 24 Isoleucine + 57 Lysine + 48 Leucine + 13 Methionine + 28 Asparagine + 278 Proline + 49 Glutamine + 71 Arginine + 60 Serine + 45 Threonine + 47 Valine + 6 Tryptophan + 13 Tyrosine + 5856 ATP + 5856 H2O <-> Collagen_CO1A1 + 4392 ADP + 4392 Phosphate + 1464 AMP + 1464 PPi  (cytosol)

103. r2551
   Collagen_CO1A1 + 732 ATP + 732 H2O <-> 139 Alanine + 18 Cysteine + 66 Aspartate + 75 Glutamate + 27 Phenylalanine + 391 Glycine + 9 Histidine + 24 Isoleucine + 57 Lysine + 48 Leucine + 13 Methionine + 28 Asparagine + 278 Proline + 49 Glutamine + 71 Arginine + 60 Serine + 45 Threonine + 47 Valine + 6 Tryptophan + 13 Tyrosine + 732 ADP + 732 Phosphate  (cytosol)

104. r2552
   129 Alanine + 9 Cysteine + 43 Aspartate + 66 Glutamate + 22 Phenylalanine + 381 Glycine + 15 Histidine + 32 Isoleucine + 50 Lysine + 61 Leucine + 10 Methionine + 41 Asparagine + 232 Proline + 33 Glutamine + 72 Arginine + 52 Serine + 42 Threonine + 55 Valine + 5 Tryptophan + 16 Tyrosine + 5464 ATP + 5464 H2O <-> Collagen_CO1A2 + 4098 ADP + 4098 Phosphate + 1366 AMP + 1366 PPi  (cytosol)

105. r2553
   Collagen_CO1A2 + 683 ATP + 683 H2O <-> 129 Alanine + 9 Cysteine + 43 Aspartate + 66 Glutamate + 22 Phenylalanine + 381 Glycine + 15 Histidine + 32 Isoleucine + 50 Lysine + 61 Leucine + 10 Methionine + 41 Asparagine + 232 Proline + 33 Glutamine + 72 Arginine + 52 Serine + 42 Threonine + 55 Valine + 5 Tryptophan + 16 Tyrosine + 683 ADP + 683 Phosphate  (cytosol)

106. r2554
   134 Alanine + 19 Cysteine + 62 Aspartate + 79 Glutamate + 25 Phenylalanine + 406 Glycine + 8 Histidine + 34 Isoleucine + 67 Lysine + 56 Leucine + 16 Methionine + 32 Asparagine + 270 Proline + 60 Glutamine + 72 Arginine + 48 Serine + 44 Threonine + 38 Valine + 7 Tryptophan + 10 Tyrosine + 5948 ATP + 5948 H2O <-> Collagen_CO2A1 + 4461 ADP + 4461 Phosphate + 1487 AMP + 1487 PPi  (cytosol)

107. r2555
   Collagen_CO2A1 + 743.5 ATP + 743.5 H2O <-> 134 Alanine + 19 Cysteine + 62 Aspartate + 79 Glutamate + 25 Phenylalanine + 406 Glycine + 8 Histidine + 34 Isoleucine + 67 Lysine + 56 Leucine + 16 Methionine + 32 Asparagine + 270 Proline + 60 Glutamine + 72 Arginine + 48 Serine + 44 Threonine + 38 Valine + 7 Tryptophan + 10 Tyrosine + 743.5 ADP + 743.5 Phosphate  (cytosol)

108. r2556
   115 Alanine + 22 Cysteine + 55 Aspartate + 74 Glutamate + 23 Phenylalanine + 413 Glycine + 15 Histidine + 36 Isoleucine + 62 Lysine + 48 Leucine + 17 Methionine + 41 Asparagine + 281 Proline + 42 Glutamine + 60 Arginine + 73 Serine + 31 Threonine + 36 Valine + 7 Tryptophan + 15 Tyrosine + 5864 ATP + 5864 H2O <-> Collagen_CO3A1 + 4398 ADP + 4398 Phosphate + 1466 AMP + 1466 PPi  (cytosol)

109. r2557
   Collagen_CO3A1 + 733 ATP + 733 H2O <-> 115 Alanine + 22 Cysteine + 55 Aspartate + 74 Glutamate + 23 Phenylalanine + 413 Glycine + 15 Histidine + 36 Isoleucine + 62 Lysine + 48 Leucine + 17 Methionine + 41 Asparagine + 281 Proline + 42 Glutamine + 60 Arginine + 73 Serine + 31 Threonine + 36 Valine + 7 Tryptophan + 15 Tyrosine + 733 ADP + 733 Phosphate  (cytosol)

110. r2558
   58 Alanine + 20 Cysteine + 58 Aspartate + 70 Glutamate + 46 Phenylalanine + 478 Glycine + 16 Histidine + 58 Isoleucine + 93 Lysine + 92 Leucine + 31 Methionine + 16 Asparagine + 324 Proline + 73 Glutamine + 45 Arginine + 72 Serine + 44 Threonine + 51 Valine + 6 Tryptophan + 18 Tyrosine + 6676 ATP + 6676 H2O <-> Collagen_CO4A1 + 5007 ADP + 5007 Phosphate + 1669 AMP + 1669 PPi  (cytosol)

111. r2559
   Collagen_CO4A1 + 834.5 ATP + 834.5 H2O <-> 58 Alanine + 20 Cysteine + 58 Aspartate + 70 Glutamate + 46 Phenylalanine + 478 Glycine + 16 Histidine + 58 Isoleucine + 93 Lysine + 92 Leucine + 31 Methionine + 16 Asparagine + 324 Proline + 73 Glutamine + 45 Arginine + 72 Serine + 44 Threonine + 51 Valine + 6 Tryptophan + 18 Tyrosine + 834.5 ADP + 834.5 Phosphate  (cytosol)

112. r2560
   82 Alanine + 21 Cysteine + 82 Aspartate + 60 Glutamate + 57 Phenylalanine + 473 Glycine + 19 Histidine + 63 Isoleucine + 81 Lysine + 102 Leucine + 25 Methionine + 18 Asparagine + 286 Proline + 62 Glutamine + 79 Arginine + 64 Serine + 51 Threonine + 50 Valine + 9 Tryptophan + 28 Tyrosine + 6848 ATP + 6848 H2O <-> Collagen_CO4A2 + 5136 ADP + 5136 Phosphate + 1712 AMP + 1712 PPi  (cytosol)

113. r2561
   Collagen_CO4A2 + 856 ATP + 856 H2O <-> 82 Alanine + 21 Cysteine + 82 Aspartate + 60 Glutamate + 57 Phenylalanine + 473 Glycine + 19 Histidine + 63 Isoleucine + 81 Lysine + 102 Leucine + 25 Methionine + 18 Asparagine + 286 Proline + 62 Glutamine + 79 Arginine + 64 Serine + 51 Threonine + 50 Valine + 9 Tryptophan + 28 Tyrosine + 856 ADP + 856 Phosphate  (cytosol)

114. r2562
   69 Alanine + 24 Cysteine + 53 Aspartate + 67 Glutamate + 46 Phenylalanine + 455 Glycine + 19 Histidine + 51 Isoleucine + 89 Lysine + 106 Leucine + 29 Methionine + 28 Asparagine + 320 Proline + 48 Glutamine + 65 Arginine + 78 Serine + 59 Threonine + 40 Valine + 6 Tryptophan + 18 Tyrosine + 6680 ATP + 6680 H2O <-> Collagen_CO4A3 + 5010 ADP + 5010 Phosphate + 1670 AMP + 1670 PPi  (cytosol)

115. r2563
   Collagen_CO4A3 + 835 ATP + 835 H2O <-> 69 Alanine + 24 Cysteine + 53 Aspartate + 67 Glutamate + 46 Phenylalanine + 455 Glycine + 19 Histidine + 51 Isoleucine + 89 Lysine + 106 Leucine + 29 Methionine + 28 Asparagine + 320 Proline + 48 Glutamine + 65 Arginine + 78 Serine + 59 Threonine + 40 Valine + 6 Tryptophan + 18 Tyrosine + 835 ADP + 835 Phosphate  (cytosol)

116. r2564
   69 Alanine + 32 Cysteine + 72 Aspartate + 58 Glutamate + 45 Phenylalanine + 464 Glycine + 33 Histidine + 43 Isoleucine + 83 Lysine + 101 Leucine + 24 Methionine + 15 Asparagine + 345 Proline + 48 Glutamine + 70 Arginine + 76 Serine + 30 Threonine + 50 Valine + 9 Tryptophan + 23 Tyrosine + 6760 ATP + 6760 H2O <-> Collagen_CO4A4 + 5070 ADP + 5070 Phosphate + 1690 AMP + 1690 PPi  (cytosol)

117. r2565
   Collagen_CO4A4 + 845 ATP + 845 H2O <-> 69 Alanine + 32 Cysteine + 72 Aspartate + 58 Glutamate + 45 Phenylalanine + 464 Glycine + 33 Histidine + 43 Isoleucine + 83 Lysine + 101 Leucine + 24 Methionine + 15 Asparagine + 345 Proline + 48 Glutamine + 70 Arginine + 76 Serine + 30 Threonine + 50 Valine + 9 Tryptophan + 23 Tyrosine + 845 ADP + 845 Phosphate  (cytosol)

118. r2566
   47 Alanine + 20 Cysteine + 54 Aspartate + 61 Glutamate + 41 Phenylalanine + 478 Glycine + 13 Histidine + 69 Isoleucine + 80 Lysine + 112 Leucine + 26 Methionine + 32 Asparagine + 391 Proline + 73 Glutamine + 37 Arginine + 64 Serine + 38 Threonine + 31 Valine + 5 Tryptophan + 13 Tyrosine + 6740 ATP + 6740 H2O <-> Collagen_CO4A5 + 5055 ADP + 5055 Phosphate + 1685 AMP + 1685 PPi  (cytosol)

119. r2567
   Collagen_CO4A5 + 842.5 ATP + 842.5 H2O <-> 47 Alanine + 20 Cysteine + 54 Aspartate + 61 Glutamate + 41 Phenylalanine + 478 Glycine + 13 Histidine + 69 Isoleucine + 80 Lysine + 112 Leucine + 26 Methionine + 32 Asparagine + 391 Proline + 73 Glutamine + 37 Arginine + 64 Serine + 38 Threonine + 31 Valine + 5 Tryptophan + 13 Tyrosine + 842.5 ADP + 842.5 Phosphate  (cytosol)

120. r2568
   60 Alanine + 21 Cysteine + 52 Aspartate + 57 Glutamate + 55 Phenylalanine + 463 Glycine + 17 Histidine + 63 Isoleucine + 96 Lysine + 140 Leucine + 25 Methionine + 26 Asparagine + 279 Proline + 65 Glutamine + 47 Arginine + 98 Serine + 53 Threonine + 51 Valine + 8 Tryptophan + 15 Tyrosine + 6764 ATP + 6764 H2O <-> Collagen_CO4A6 + 5073 ADP + 5073 Phosphate + 1691 AMP + 1691 PPi  (cytosol)

121. r2569
   Collagen_CO4A6 + 845.5 ATP + 845.5 H2O <-> 60 Alanine + 21 Cysteine + 52 Aspartate + 57 Glutamate + 55 Phenylalanine + 463 Glycine + 17 Histidine + 63 Isoleucine + 96 Lysine + 140 Leucine + 25 Methionine + 26 Asparagine + 279 Proline + 65 Glutamine + 47 Arginine + 98 Serine + 53 Threonine + 51 Valine + 8 Tryptophan + 15 Tyrosine + 845.5 ADP + 845.5 Phosphate  (cytosol)

122. r2570
   92 Alanine + 12 Cysteine + 105 Aspartate + 120 Glutamate + 39 Phenylalanine + 429 Glycine + 17 Histidine + 52 Isoleucine + 98 Lysine + 98 Leucine + 23 Methionine + 34 Asparagine + 334 Proline + 74 Glutamine + 70 Arginine + 70 Serine + 70 Threonine + 54 Valine + 7 Tryptophan + 40 Tyrosine + 7352 ATP + 7352 H2O <-> Collagen_CO5A1 + 5514 ADP + 5514 Phosphate + 1838 AMP + 1838 PPi  (cytosol)

123. r2571
   Collagen_CO5A1 + 919 ATP + 919 H2O <-> 92 Alanine + 12 Cysteine + 105 Aspartate + 120 Glutamate + 39 Phenylalanine + 429 Glycine + 17 Histidine + 52 Isoleucine + 98 Lysine + 98 Leucine + 23 Methionine + 34 Asparagine + 334 Proline + 74 Glutamine + 70 Arginine + 70 Serine + 70 Threonine + 54 Valine + 7 Tryptophan + 40 Tyrosine + 919 ADP + 919 Phosphate  (cytosol)